One subsystem of Pseudomonas putida KT2440 (brsynth/rptools), a genome-scale metabolic model of Pseudomonas putida KT2440: 3 reactions and 3 genes.

1. RBC34FA4D, EC 4.3.1.3
   L-histidine → NH4(+) + trans-urocanate  (cytoplasm)
   Genes: HUTH_PSEPK
   Rhea 21232, 21233; KEGG R01168; MetaNetX MNXR100639

2. R433748A3, EC 4.2.1.49
   H2O + trans-urocanate → 4-imidazolone-5-propanoate  (cytoplasm)
   Genes: HUTU_PSEPK
   Rhea 13101, 13102; KEGG R02914; MetaNetX MNXR105150

3. R4A2BD974, EC 3.5.2.7
   H2O + 4-imidazolone-5-propanoate → N-formimidoyl-L-glutamate  (cytoplasm)
   Genes: HUTI_PSEPK
   Rhea 23660, 23661; KEGG R02288; MetaNetX MNXR100896

Genes: HUTU_PSEPK, HUTI_PSEPK, HUTH_PSEPK

Subsystem: metacyc:L-histidine degradation VI